De Novo Triacylglycerol Biosynthesis TG(24:0/22:4(7Z,10Z,13Z,16Z)/22:1(13Z)) (SMP0020478, PW021353)

Organism: Homo sapiens
Category: Metabolic

Reactions
1. NADH + Dihydroxyacetone phosphate + Hydrogen Ion => NAD + Glycerol 3-phosphate; catalysed by Glycerol-3-phosphate dehydrogenase [NAD(+)], cytoplasmic (GPD1)
2. Tetracosanoyl-CoA + Glycerol 3-phosphate => Coenzyme A + LPA(24:0/0:0); catalysed by Glycerol-3-phosphate acyltransferase 1, mitochondrial (GPAM)
3. LPA(24:0/0:0) + Adrenoyl-CoA => Coenzyme A + PA(24:0/22:4(7Z,10Z,13Z,16Z)); catalysed by 1-acyl-sn-glycerol-3-phosphate acyltransferase alpha (AGPAT1)
4. Water + PA(24:0/22:4(7Z,10Z,13Z,16Z)) => DG(24:0/22:4(7Z,10Z,13Z,16Z)/0:0) + Phosphate; catalysed by Phosphatidate phosphatase LPIN1 (LPIN1)
5. DG(24:0/22:4(7Z,10Z,13Z,16Z)/0:0) + Erucoyl-CoA => Coenzyme A + TG(24:0/22:4(7Z,10Z,13Z,16Z)/22:1(13Z)); catalysed by Diacylglycerol O-acyltransferase 1 (DGAT1)

Linked pathways
Glycolysis via Dihydroxyacetone phosphate

Proteins
Glycerol-3-phosphate acyltransferase 1, mitochondrial (GPAM, Q9HCL2); Glycerol-3-phosphate dehydrogenase [NAD(+)], cytoplasmic (GPD1, P21695); 1-acyl-sn-glycerol-3-phosphate acyltransferase alpha (AGPAT1, Q99943); Diacylglycerol O-acyltransferase 1 (DGAT1, O75907); Phosphatidate phosphatase LPIN1 (LPIN1, Q14693)

Metabolites
Adrenoyl-CoA; Coenzyme A; DG(24:0/22:4(7Z,10Z,13Z,16Z)/0:0); Dihydroxyacetone phosphate; Erucoyl-CoA; Glycerol 3-phosphate; Hydrogen Ion; LPA(24:0/0:0); NAD; NADH; PA(24:0/22:4(7Z,10Z,13Z,16Z)); Phosphate; TG(24:0/22:4(7Z,10Z,13Z,16Z)/22:1(13Z)); Tetracosanoyl-CoA; Water

Summary
A triglyceride (TG, triacylglycerol, TAG, or triacylglyceride) is an ester derived from glycerol and three fatty acids. Triglycerides are the main constituents of body fat in humans and other animals, as well as vegetable fat. They are also present in the blood to enable the bidirectional transference of adipose fat and blood glucose from the liver, and are a major component of human skin oils. (Wikipedia) De novo biosynthesis of triglycerides is also known as the phosphatidic acid pathway, and it is mainly associated with the liver and adipose tissue. All membrane-localized enzymes are coloured dark green in the image. First, dihydroxyacetone phosphate (or glycerone phosphate) from glycolysis is used by the cytosolic enzyme glycerol-3-phosphate dehydrogenase [NAD(+)] to synthesize sn-glycerol 3-phosphate. Second, the mitochondrial outer membrane enzyme glycerol-3-phosphate acyltransferase esterifies an acyl-group to the sn-1 position of sn-glycerol 3-phosphate to form 1-acyl-sn-glycerol 3-phosphate (lysophosphatidic acid or LPA). The next three steps are localized to the endoplasmic reticulum membrane. The enzyme 1-acyl-sn-glycerol-3-phosphate acyltransferase converts LPA into phosphatidic acid (1,2-diacyl-sn-glycerol 3-phosphate) by esterifying an acyl-group to the sn-2 position of the glycerol backbone. Next, magnesium-dependent phosphatidate phosphatase catalyzes the conversion of phosphatidic acid into diacylglycerol. Last, the enzyme diacylglycerol O-acyltransferase synthesizes triacylglycerol from diacylglycerol and a fatty acyl-CoA.

References
PMID 18238778, PMID 21873652, PMID 16214399, PMID 8944226, PMID 24549054, PMID 7772607, PMID 14702039, PMID 17974005